Oxidative phosphorylation - Methylobacterium sp. DM1
KEGG pathway metd00190
Organism: Methylobacterium sp. DM1 (Prokaryotes > Bacteria > Alphaproteobacteria > Methylobacterium)
Projected from a reference pathway through KEGG orthologs, so not all of it need apply to this organism.
Class: Metabolism > Energy metabolism

[Reactions]
Succinate + Quinone => Fumarate + Hydroquinone. Quinone + Succinate <=> Hydroquinone + Fumarate (R02164, EC 1.3.5.1). Catalysed by succinate dehydrogenase flavoprotein subunit: C0214_20465; succinate dehydrogenase iron-sulfur subunit: C0214_20475; succinate dehydrogenase cytochrome b subunit: sdhC (C0214_20455); succinate dehydrogenase membrane anchor subunit: sdhD (C0214_20460).
Ubiquinone + NADH + H+ => Ubiquinol + NAD+. Ubiquinone + NADH + H+ + 4 H+ <=> Ubiquinol + NAD+ + 4 H+ (R11945, EC 7.1.1.2). Catalysed by NADH-quinone oxidoreductase subunit A: C0214_04700; NADH-quinone oxidoreductase subunit B: C0214_04695; NADH-quinone oxidoreductase subunit C: C0214_04690; NADH-quinone oxidoreductase subunit D: C0214_04685; NADH-quinone oxidoreductase subunit E: C0214_04680; NADH-quinone oxidoreductase subunit F: C0214_04675; NADH-quinone oxidoreductase subunit G: C0214_04670; NADH-quinone oxidoreductase subunit H: C0214_04665; NADH-quinone oxidoreductase subunit I: C0214_04660; NADH-quinone oxidoreductase subunit J: C0214_04655; NADH-quinone oxidoreductase subunit K: C0214_04650; NADH-quinone oxidoreductase subunit L: C0214_04645; NADH-quinone oxidoreductase subunit M: C0214_04640; NADH-quinone oxidoreductase subunit N: C0214_04635.

[Other genes on the map]
C0214_14850: FAD-dependent oxidoreductase [K03885; EC 1.6.5.9]
petA (C0214_14360): ubiquinol-cytochrome c reductase iron-sulfur subunit [K00411; EC 7.1.1.8]
C0214_14370: cytochrome c1 [K00413]
C0214_14365: cytochrome b [K00410]
C0214_18025: protoheme IX farnesyltransferase [K02257; EC 2.5.1.141]
cyoD (C0214_23730): cytochrome o ubiquinol oxidase subunit IV [K02300]
C0214_00330: oxidase [K02277; EC 7.1.1.9]
C0214_00335: cytochrome B [K02276; EC 7.1.1.9]
C0214_18015: cytochrome c oxidase subunit 3 [K02276; EC 7.1.1.9]
ctaD (C0214_00340): cytochrome c oxidase subunit I [K02274; EC 7.1.1.9]
ctaD (C0214_18030): cytochrome c oxidase subunit I [K02274; EC 7.1.1.9]
coxB (C0214_00345): cytochrome c oxidase subunit II [K02275; EC 7.1.1.9]
coxB (C0214_18035): cytochrome c oxidase subunit II [K02275; EC 7.1.1.9]
C0214_18020: cytochrome c oxidase assembly protein [K02258]
C0214_09805: heme A synthase [K02259; EC 1.17.99.9]
cyoC (C0214_23735): cytochrome o ubiquinol oxidase subunit III [K02299]
cyoB (C0214_23740): cytochrome o ubiquinol oxidase subunit I [K02298; EC 7.1.1.3]
cyoA (C0214_23745): ubiquinol oxidase subunit II [K02297; EC 7.1.1.3]
C0214_09125: cytochrome ubiquinol oxidase subunit I [K00425; EC 7.1.1.7]
C0214_07535: cytochrome bd-I ubiquinol oxidase subunit CydA [K00425; EC 7.1.1.7]
C0214_05745: cytochrome ubiquinol oxidase subunit I [K00425; EC 7.1.1.7]
C0214_11265: cytochrome ubiquinol oxidase subunit I [K00425; EC 7.1.1.7]
cydB (C0214_09120): cytochrome d ubiquinol oxidase subunit II [K00426; EC 7.1.1.7]
cydB (C0214_03065): cytochrome d ubiquinol oxidase subunit II [K00426; EC 7.1.1.7]
cydB (C0214_07540): cytochrome d ubiquinol oxidase subunit II [K00426; EC 7.1.1.7]
cydB (C0214_05740): cytochrome d ubiquinol oxidase subunit II [K00426; EC 7.1.1.7]
C0214_07545: cytochrome bd-I oxidase subunit CydX [K00424; EC 7.1.1.7]
C0214_03940: cytochrome c family protein [K08738]
C0214_01510: cytochrome C [K08738]
C0214_15835: hypothetical protein [K08738]
C0214_08320: F0F1 ATP synthase subunit alpha [K02111; EC 7.1.2.2, 7.2.2.1]
atpD (C0214_08310): F0F1 ATP synthase subunit beta [K02112; EC 7.1.2.2, 7.2.2.1]
C0214_08315: F0F1 ATP synthase subunit gamma [K02115]
C0214_08325: F0F1 ATP synthase subunit delta [K02113]
C0214_08305: F0F1 ATP synthase subunit epsilon [K02114]
C0214_17620: F0F1 ATP synthase subunit A [K02108]
C0214_17605: ATP F0F1 synthase subunit B [K02109]
C0214_17610: F0F1 ATP synthase subunit B' [K02109]
C0214_17615: F0F1 ATP synthase subunit C [K02110]
C0214_11795: inorganic diphosphatase [K01507; EC 3.6.1.1]
C0214_11745: RNA degradosome polyphosphate kinase [K00937; EC 2.7.4.1]
ppk2 (C0214_25940): polyphosphate kinase 2 [K22468; EC 2.7.4.34]

[Compounds on the reference map, across all species]
H2O; ATP; NAD+; NADH; Oxygen; ADP; Orthophosphate; Diphosphate; Succinate; H+; Fumarate; Triphosphate

[Modules complete in this genome]
Cytochrome bd ubiquinol oxidase (M00153)
NADH:quinone oxidoreductase, prokaryotes (M00144)
Succinate dehydrogenase, prokaryotes (M00149)
Cytochrome bc1 complex respiratory unit (M00151)
Cytochrome c oxidase, prokaryotes (M00155)
Cytochrome o ubiquinol oxidase (M00417)
F-type ATPase, prokaryotes and chloroplasts (M00157)
